Glutamate metabolism in an organism or community that the file does not name
Subsystem of SRR9222120.asm1 (Gibbons-Lab/2021_microbiome_course_data), a genome-scale metabolic model of an organism or community that the file does not name. It holds 7 reactions and 13 genes.
The model file names no subsystems; reactions are grouped by the subsystem or pathway that their identifiers have in BiGG, VMH, KEGG or MetaCyc, so a group may be only a fragment of its pathway.

1. Glutaminase (GLUNpp), EC 1.4.1.13, 1.4.7.1, 3.5.1.2, 3.5.1.38, 4.3.3.6, 6.3.4.2, 6.3.5.2, 6.3.5.4, 6.3.5.5
   L-Glutamine + H2O => L-Glutamate + Ammonium  (periplasm)
   Genes: k141_13_10
   Rhea 15889, 15890; KEGG R00256; MetaNetX MNXR100030

2. UDP N acetylglucosamine diphosphorylase (UDPACGLP), EC 2.7.7.23
   N-Acetyl-D-glucosamine 1-phosphate + H+ + UTP <=> Diphosphate + UDP-N-acetyl-D-galactosamine  (cytosol)
   Genes: k141_135_18
   MetaNetX MNXR105047

3. Glutamine synthetase (GLNS), EC 6.3.1.2
   ATP + L-Glutamate + Ammonium => ADP + L-Glutamine + H+ + Phosphate  (cytosol)
   Genes: k141_73_51
   Rhea 16169, 16170; KEGG R00253; MetaNetX MNXR100024

4. Glutaminase (GLUN), EC 1.4.1.13, 1.4.7.1, 3.5.1.2, 3.5.1.38, 4.3.3.6, 6.3.4.2, 6.3.5.2, 6.3.5.4, 6.3.5.5
   L-Glutamine + H2O => L-Glutamate + Ammonium  (cytosol)
   Genes: k141_13_10 or k141_26_64 or k141_73_20 or k141_73_38 or k141_73_39 or (k141_65_121 and k141_65_122)
   Rhea 15889, 15890; KEGG R00256; MetaNetX MNXR100030

5. Glutamate dehydrogenase (NADP) (GLUDy), EC 1.4.1.13, 1.4.1.3, 1.4.1.4
   L-Glutamate + H2O + Nicotinamide adenine dinucleotide phosphate <=> 2-Oxoglutarate + H+ + Nicotinamide adenine dinucleotide phosphate - reduced + Ammonium  (cytosol)
   Genes: k141_57_18
   Rhea 11612, 11613; KEGG R00248; MetaNetX MNXR100086

6. Glutamate synthase  NADH2 (GLUSx), EC 1.4.1.14
   2-Oxoglutarate + L-Glutamine + H+ + Nicotinamide adenine dinucleotide - reduced => 2 L-Glutamate + Nicotinamide adenine dinucleotide  (cytosol)
   Genes: k141_138_151 or k141_57_18 or (k141_13_82 and k141_13_83 and k141_57_18)
   Rhea 13753, 13754; KEGG R00093; MetaNetX MNXR100289

7. Glutamate synthase (NADPH) (GLUSy), EC 1.4.1.13
   2-Oxoglutarate + L-Glutamine + H+ + Nicotinamide adenine dinucleotide phosphate - reduced => 2 L-Glutamate + Nicotinamide adenine dinucleotide phosphate  (cytosol)
   Genes: k141_138_151 or k141_57_18
   Rhea 15501, 15502; KEGG R00114; MetaNetX MNXR100291